# Glycine, serine and threonine metabolism - Campylobacter jejuni subsp. doylei 269.97
KEGG pathway cjd00260
Organism: Campylobacter jejuni subsp. doylei 269.97 (Prokaryotes > Bacteria > Campylobacterota > Campylobacter)
Genes are placed on KEGG's reference pathway by orthology. The organism may not use every step.
Class: Metabolism > Amino acid metabolism

Threonine biosynthesis, aspartate => homoserine => threonine (module M00018, complete in this genome)
Step 1: L-Aspartate => 4-Phospho-L-aspartate. ATP + L-Aspartate <=> ADP + 4-Phospho-L-aspartate (R00480, EC 2.7.2.4). Catalysed by aspartate kinase: JJD26997_1087.
Step 2: 4-Phospho-L-aspartate => L-Aspartate 4-semialdehyde. L-Aspartate 4-semialdehyde + Orthophosphate + NADP+ <=> 4-Phospho-L-aspartate + NADPH + H+ (R02291, EC 1.2.1.11). Catalysed by aspartate-semialdehyde dehydrogenase: asd (JJD26997_0765).
Step 3: L-Aspartate 4-semialdehyde <=> L-Homoserine. L-Homoserine + NAD+ <=> L-Aspartate 4-semialdehyde + NADH + H+ (R01773, EC 1.1.1.3). Catalysed by homoserine dehydrogenase: hom (JJD26997_0164). Alternatively: L-Homoserine + NADP+ <=> L-Aspartate 4-semialdehyde + NADPH + H+ (R01775, EC 1.1.1.3). Catalysed by homoserine dehydrogenase: hom.
Step 4: L-Homoserine => O-Phospho-L-homoserine. ATP + L-Homoserine <=> ADP + O-Phospho-L-homoserine (R01771, EC 2.7.1.39). Catalysed by homoserine kinase: thrB (JJD26997_0147).
Step 5: O-Phospho-L-homoserine => L-Threonine. O-Phospho-L-homoserine + H2O <=> L-Threonine + Orthophosphate (R01466, EC 4.2.3.1). Catalysed by threonine synthase: thrC (JJD26997_1198).

Serine biosynthesis, glycerate-3P => serine (module M00020, complete in this genome)
Step 1: 3-Phospho-D-glycerate <=> 3-Phosphonooxypyruvate. 3-Phospho-D-glycerate + NAD+ <=> 3-Phosphonooxypyruvate + NADH + H+ (R01513, EC 1.1.1.95). Catalysed by D-3-phosphoglycerate dehydrogenase / 2-oxoglutarate reductase: serA (JJD26997_0922).
Step 2: 3-Phosphonooxypyruvate <=> O-Phospho-L-serine. O-Phospho-L-serine + 2-Oxoglutarate <=> 3-Phosphonooxypyruvate + L-Glutamate (R04173, EC 2.6.1.52). Catalysed by phosphoserine aminotransferase: serC (JJD26997_1632).
Step 3: O-Phospho-L-serine => L-Serine. O-Phospho-L-serine + H2O <=> L-Serine + Orthophosphate (R00582, EC 3.1.3.3). Catalysed by phosphoserine phosphatase: serB (JJD26997_1689).

Further reactions
Glycine <=> L-Serine. 5,10-Methylenetetrahydrofolate + Glycine + H2O <=> Tetrahydrofolate + L-Serine (R00945, EC 2.1.2.1). Catalysed by glycine hydroxymethyltransferase: glyA (JJD26997_1555).
L-Serine => Pyruvate. L-Serine <=> Pyruvate + Ammonia (R00220, EC 4.3.1.17, 4.3.1.19). Catalysed by L-serine dehydratase: sdaA (JJD26997_1984); threonine dehydratase: ilvA (JJD26997_1187).
L-Allothreonine => L-2-Amino-3-oxobutanoic acid. L-Allothreonine + NADP+ <=> L-2-Amino-3-oxobutanoic acid + NADPH + H+ (R10851, EC 1.1.1.381). Catalysed by 3-hydroxy acid dehydrogenase / malonic semialdehyde reductase: JJD26997_1181.
L-Threonine => 2-Oxobutanoate. L-Threonine <=> 2-Oxobutanoate + Ammonia (R00996, EC 4.3.1.19). Catalysed by threonine dehydratase: ilvA.
L-Serine <=> D-Serine (R00589, EC 5.1.1.10). Catalysed by amino-acid racemase: JJD26997_0092.
L-Serine => Phosphatidylserine. CDP-diacylglycerol + L-Serine <=> CMP + Phosphatidylserine (R01800, EC 2.7.8.8). Catalysed by CDP-diacylglycerol---serine O-phosphatidyltransferase: pssA (JJD26997_0608).
L-Serine => L-Tryptophan. L-Serine + Indoleglycerol phosphate <=> L-Tryptophan + D-Glyceraldehyde 3-phosphate + H2O (R02722, EC 4.2.1.20). Catalysed by tryptophan synthase alpha chain: trpA (JJD26997_1610); tryptophan synthase beta chain: trpB (JJD26997_1611).
2-Phospho-D-glycerate <=> 3-Phospho-D-glycerate (R01518, EC 5.4.2.12). Catalysed by 2,3-bisphosphoglycerate-independent phosphoglycerate mutase: pgm (JJD26997_1510).

Modules complete in this genome
Serine biosynthesis, glycerate-3P => serine (M00020)
Threonine biosynthesis, aspartate => homoserine => threonine (M00018)
